A KEGG organism pathway
Organism: Brucella suis ZW043 (Prokaryotes > Bacteria > Alphaproteobacteria > Brucella)
Derived from the reference map by orthology, which does not show that the pathway is active here.

## Interactions and regulation (reference wiring, genes placed by orthology)
  Key: -> activation, -| inhibition, => induced expression, =| repressed expression, --- binding, -+- dissociation, ..> indirect effect, -/- lost interaction, ... state change.
  IY71_03145 [pleC] -> pleD (phosphorylation)
  IY71_03145 [pleC] -| IY71_00540 [divK]/IY71_14130 [divK] (dephosphorylation)
  IY71_03145 [pleC] --- IY71_02945 [divJ]
  IY71_00540 [divK]/IY71_14130 [divK] -| IY71_05155 [cckA]
  IY71_02945 [divJ] -> IY71_00540 [divK]/IY71_14130 [divK]; pleD (phosphorylation)
  IY71_11020 [dnaA] => IY71_02300 [dnaB]
  IY71_05510 [lon] -| IY71_02495 [ccrM]
  the complex of clpP + IY71_05515 [clpX] -| IY71_11330 [cpdR]

## Genes
  IY71_05510: DNA-binding protein [K01338; EC 3.4.21.53]
  clpP (IY71_05520): Clp protease [K01358; EC 3.4.21.92]
  IY71_11020: chromosomal replication initiation protein [K02313]
  IY71_02300: DNA helicase [K02314; EC 5.6.2.3]
  pleD (IY71_00545): response regulator PleD [K02488; EC 2.7.7.65]
  pleD (IY71_14125): response regulator PleD [K02488; EC 2.7.7.65]
  IY71_07050: UDP-diphospho-muramoylpentapeptide beta-N-acetylglucosaminyltransferase [K02563; EC 2.4.1.227]
  IY71_07020: cell division protein FtsZ [K03531]
  IY71_05515: Clp protease ATP-binding protein [K03544]
  IY71_07055: cell division protein FtsW [K03588; EC 2.4.99.28]
  IY71_07030: cell division protein FtsQ [K03589]
  IY71_07025: cell division protein FtsA [K03590]
  IY71_03145: histidine kinase [K07716; EC 2.7.13.3]
  IY71_02945: histidine kinase [K11357; EC 2.7.13.3]
  IY71_00540: chemotaxis protein CheY [K11443]
  IY71_14130: chemotaxis protein CheY [K11443]
  IY71_05735: zinc metalloprotease [K11749; EC 3.4.24.-]
  IY71_02495: modification methylase [K13581; EC 2.1.1.72]
  IY71_05155: histidine kinase [K13587; EC 2.7.13.3]
  IY71_11330: MFS transporter [K13589]

The pathway described above: Cell cycle - Caulobacter - Brucella suis ZW043
KEGG pathway bsw04112
Class: Cellular Processes > Cell growth and death
